One subsystem of AGORA2 Helicobacter pylori Hp M1, a genome-scale metabolic model of Helicobacter pylori Hp M1, version 2.01: 125 reactions and 108 genes.
Reactions are grouped by the subsystem they have in other AGORA2 strains.

reaction | equation | compartment | EC | gene rule | PMID
Demand for ATP, Cytosolic | ATP + H2O → ADP + H+ + phosphate | cytoplasm | - | - | -
DNA replication | → DNA replication | cytoplasm | - | unknown gene and (HPHPM1_RS09315 or WP_000482453.1) and HPHPM1_RS07110 and HPHPM1_RS02905 and (HPHPM1_RS03925 or HPHPM1_RS08425 or WP_001030977.1 or WP_000681503.1) and unknown genes and (HPHPM1_RS09900 or WP_000601564.1 or HPHPM1_RS09895 or WP_000258387.1 or HPHPM1_RS03405) and unknown gene and HPHPM1_RS06400 and HPHPM1_RS06610 and (WP_001181938.1 or HPHPM1_RS05655) and unknown gene and HPHPM1_RS02540 and unknown gene and HPHPM1_RS05650 and unknown genes and (WP_001151014.1 or HPHPM1_RS07040) and unknown gene | -
Protein biosynthesis | → Protein biosynthesis | cytoplasm | - | HPHPM1_RS05520 and HPHPM1_RS03760 and HPHPM1_RS09640 and HPHPM1_RS09660 and HPHPM1_RS09620 and HPHPM1_RS09055 and HPHPM1_RS08380 and HPHPM1_RS10180 and HPHPM1_RS05295 and HPHPM1_RS05940 and HPHPM1_RS09580 and HPHPM1_RS09670 and HPHPM1_RS04885 and HPHPM1_RS09050 and HPHPM1_RS03065 and HPHPM1_RS06480 and HPHPM1_RS09560 and HPHPM1_RS08830 and HPHPM1_RS09650 and HPHPM1_RS09685 and HPHPM1_RS06620 and HPHPM1_RS09360 and HPHPM1_RS03960 and HPHPM1_RS06555 and HPHPM1_RS09635 and HPHPM1_RS0102360 and HPHPM1_RS04225 and HPHPM1_RS09610 and HPHPM1_RS04790 and HPHPM1_RS09615 and HPHPM1_RS09665 and unknown gene and HPHPM1_RS09675 and HPHPM1_RS06475 and HPHPM1_RS0102365 and HPHPM1_RS05710 and (HPHPM1_RS08780 or WP_001223536.1) and HPHPM1_RS09310 and HPHPM1_RS02640 and HPHPM1_RS03965 and HPHPM1_RS05605 and HPHPM1_RS09035 and HPHPM1_RS04785 and HPHPM1_RS09600 and HPHPM1_RS09040 and HPHPM1_RS04300 and HPHPM1_RS03720 and HPHPM1_RS09655 and HPHPM1_RS08820 and HPHPM1_RS09570 and HPHPM1_RS09320 and HPHPM1_RS08305 and HPHPM1_RS09690 and HPHPM1_RS05890 and unknown genes and HPHPM1_RS09285 and HPHPM1_RS09605 and HPHPM1_RS06840 and HPHPM1_RS07915 and HPHPM1_RS09575 and (HPHPM1_RS07160 or WP_000561628.1) and HPHPM1_RS02475 and HPHPM1_RS09060 and HPHPM1_RS08800 and HPHPM1_RS09085 and HPHPM1_RS03755 and HPHPM1_RS09625 and HPHPM1_RS03950 and HPHPM1_RS09680 and HPHPM1_RS07380 and HPHPM1_RS03100 and HPHPM1_RS08365 and HPHPM1_RS07660 and HPHPM1_RS09645 and HPHPM1_RS09015 and HPHPM1_RS09630 | -
RNA transcription | → RNA transcription | cytoplasm | - | HPHPM1_RS06735 and HPHPM1_RS09565 and HPHPM1_RS09045 and (WP_001877008.1 or HPHPM1_RS06860) and (HPHPM1_RS03780 or WP_000725920.1) and unknown gene and HPHPM1_RS02815 and unknown gene and HPHPM1_RS08805 and unknown gene and HPHPM1_RS09045 and (HPHPM1_RS02480 or WP_001112511.1) and unknown gene | -
Boundary reactions, cytoplasm, leaves the system: 4-Hydroxy-benzyl alcohol; 5-deoxyribose; 5-Methylthio-D-ribose; S-Adenosyl-4-methylthio-2-oxobutanoate; Sodium; Biotin; 5-Deoxyadenosine; L-homocysteine.
Boundary reactions, cytoplasm, both ways: 4,5-dihydroxy-2,3-pentanedione; Produced biomass; Sulfur.
Boundary reactions, extracellular, both ways: 7-Aminoclonazepam; chenodeoxycholate; Acetate; Acetoacetate; Adenine; Adenosylcobalamin; 2-Oxoglutarate; L-alanine; L-alanyl-L-aspartate; L-alanyl-L-glutamine; L-alanyl-L-glutamate; L-alanylglycine; L-alanyl-L-histidine; L-alanyl-L-leucine; L-alanyl-L-threonine; 7-Amino Nitrozepam; D-Arabinose; L-arginine; L-asparagine; L-aspartate; Biotin; Butyrate; benzoate; Benzamide; calcium(2+); L-cysteinylglycine; Chloramphenicol; Cholate; Chloride; Carbon dioxide; Co2+; Cu2+; L-cysteine; Clonazepam; deoxycholic acid; glycochenodeoxycholate; Fe2+; Fe3+; Folate; Fumarate; D-Galactose; glycocholate; D-glucose; D-gluconate; L-glutamine; L-glutamate; Glycine; Glycyl-L-asparagine; Glycyl-L-aspartate; glycine betaine; Glycerol; Gly-Cys; Glycyl-L-glutamine; Glycyl-L-glutamate; Glycylleucine; Glycyl-L-methionine; Glycylphenylalanine; Glycylproline; Glycyl-L-tyrosine; proton; Water; Hydrogen sulfide; L-histidine; Hypoxanthine; L-isoleucine; potassium; L-lactate; L-leucine; L-lysine; L-malate; D-Methionine; L-methionine; L-methionyl-L-alanine; L-methionine-R-sulfoxide; L-Methionine Sulfoxide; magnesium; Mn2+; Menaquinone 8; Sodium; Nicotinamide; Nitrosochloramphenicol; Ammonium; nickel; Nitrite; Nitrazepam, Benzalin, Neozepam; O2; L-phenylalanine; Protoheme; hydrogenphosphate; Pimelate; (R)-Pantothenate; Diphosphate; L-proline; Putrescine; Pyridoxine; Pyruvate; Riboflavin; L-serine; sulfate; Spermidine; Succinate; Taurine; taurocholate; taurochenodeoxycholate; Taurodeoxycholic acid; Thiamin; Thymidine; Urea; L-valine; Zinc.

Subsystem: Exchange/demand reaction